One subsystem of TBhypo3463Balanced (celawson87/reverseEcology), a genome-scale metabolic model of an organism or community that the file does not name: 3 reactions and 2 genes.

1. NAD kinase (dTTP), EC 2.7.1.23
   NAD + TTP <=> NADP + dTDP  (cytoplasm)
   Genes: kb|g.234903.CDS.1135

2. ATP:NAD+ 2'-phosphotransferase, EC 2.7.1.23
   ATP + NAD <=> ADP + NADP  (cytoplasm)
   Genes: kb|g.234903.CDS.1135

3. Deamido-NAD+:L-glutamine amido-ligase (AMP-forming), EC 6.3.5.1
   ATP + H2O + L-Glutamine + Deamido-NAD => PPi + NAD + L-Glutamate + AMP  (cytoplasm)
   Genes: kb|g.234903.CDS.359

Subsystem: NAD and NADP cofactor biosynthesis global